ecModel_batch (SysBioChalmers/EnzymeConstrained_humanModels): Keratan sulfate biosynthesis (part 1 of 2)
Organism: Homo sapiens
303 reactions and 19 genes.

- CMP-N-acetylneuraminate + l2fn2m2masn -> pmet_HMR_7335 in the Golgi apparatus. (arm), encoded by ST3GAL4 or ST3GAL3.
- 0.00047081 prot_Q11206 [extracellular] + pmet_HMR_7335 [Golgi apparatus] -> CMP [Golgi apparatus] + keratan sulfate I biosynthesis, precursor 1 [Golgi apparatus]. (No1), encoded by ST3GAL4.
- keratan sulfate I biosynthesis, precursor 1 + UDP-N-acetylglucosamine -> pmet_HMR_7336 in the Golgi apparatus. (arm), encoded by B3GNT2 or B4GAT1 or QTGAL or B3GNT8 or B3GNT3.
- 0.0015694 prot_Q9NY97 [extracellular] + pmet_HMR_7336 [Golgi apparatus] -> keratan sulfate I biosynthesis, precursor 2 [Golgi apparatus] + UDP [Golgi apparatus]. (No1), encoded by B3GNT2.
- keratan sulfate I biosynthesis, precursor 2 + UDP-galactose -> pmet_HMR_7337 in the Golgi apparatus. (arm), encoded by B4GALT1 or B4GALT2 or B4GALT5 or B4GALT3.
- 5.4616e-08 prot_P15291 [extracellular] + pmet_HMR_7337 [Golgi apparatus] -> keratan sulfate I biosynthesis, precursor 3 [Golgi apparatus] + UDP [Golgi apparatus]. (No1), encoded by B4GALT1.
- keratan sulfate I biosynthesis, precursor 3 + UDP-N-acetylglucosamine -> pmet_HMR_7338 in the Golgi apparatus. (arm), encoded by B3GNT2 or B4GAT1 or QTGAL or B3GNT8 or B3GNT3.
- 0.0015694 prot_Q9NY97 [extracellular] + pmet_HMR_7338 [Golgi apparatus] -> keratan sulfate I biosynthesis, precursor 4 [Golgi apparatus] + UDP [Golgi apparatus]. (No1), encoded by B3GNT2.
- keratan sulfate I biosynthesis, precursor 4 + PAPS -> pmet_HMR_7339 in the Golgi apparatus. (arm), encoded by CHST5 or CHST4 or CHST2 or CHST6.
- pmet_HMR_7339 [Golgi apparatus] + 0.00053419 prot_Q9GZS9 [extracellular] -> keratan sulfate I biosynthesis, precursor 5 [Golgi apparatus] + PAP [Golgi apparatus]. (No1), encoded by CHST5.
- keratan sulfate I biosynthesis, precursor 5 + UDP-galactose -> pmet_HMR_7340 in the Golgi apparatus. (arm), encoded by B4GALT1 or B4GALT2 or B4GALT5 or B4GALT3.
- 5.4616e-08 prot_P15291 [extracellular] + pmet_HMR_7340 [Golgi apparatus] -> keratan sulfate I biosynthesis, precursor 6 [Golgi apparatus] + UDP [Golgi apparatus]. (No1), encoded by B4GALT1.
- keratan sulfate I biosynthesis, precursor 6 + UDP-N-acetylglucosamine -> pmet_HMR_7341 in the Golgi apparatus. (arm), encoded by B3GNT2 or B4GAT1 or QTGAL or B3GNT8 or B3GNT3.
- 0.0015694 prot_Q9NY97 [extracellular] + pmet_HMR_7341 [Golgi apparatus] -> keratan sulfate I biosynthesis, precursor 7 [Golgi apparatus] + UDP [Golgi apparatus]. (No1), encoded by B3GNT2.
- keratan sulfate I biosynthesis, precursor 7 + PAPS -> pmet_HMR_7342 in the Golgi apparatus. (arm), encoded by CHST5 or CHST4 or CHST2 or CHST6.
- 0.00053419 prot_Q9GZS9 [extracellular] + pmet_HMR_7342 [Golgi apparatus] -> keratan sulfate I biosynthesis, precursor 8 [Golgi apparatus] + PAP [Golgi apparatus]. (No1), encoded by CHST5.
- keratan sulfate I biosynthesis, precursor 8 + UDP-galactose -> pmet_HMR_7343 in the Golgi apparatus. (arm), encoded by B4GALT1 or B4GALT2 or B4GALT5 or B4GALT3.
- 5.4616e-08 prot_P15291 [extracellular] + pmet_HMR_7343 [Golgi apparatus] -> keratan sulfate I biosynthesis, precursor 9 [Golgi apparatus] + UDP [Golgi apparatus]. (No1), encoded by B4GALT1.
- keratan sulfate I biosynthesis, precursor 9 + UDP-N-acetylglucosamine -> pmet_HMR_7344 in the Golgi apparatus. (arm), encoded by B3GNT2 or B4GAT1 or QTGAL or B3GNT8 or B3GNT3.
- 0.0015694 prot_Q9NY97 [extracellular] + pmet_HMR_7344 [Golgi apparatus] -> keratan sulfate I biosynthesis, precursor 10 [Golgi apparatus] + UDP [Golgi apparatus]. (No1), encoded by B3GNT2.
- keratan sulfate I biosynthesis, precursor 10 + PAPS -> pmet_HMR_7345 in the Golgi apparatus. (arm), encoded by CHST5 or CHST4 or CHST2 or CHST6.
- 0.00053419 prot_Q9GZS9 [extracellular] + pmet_HMR_7345 [Golgi apparatus] -> keratan sulfate I biosynthesis, precursor 11 [Golgi apparatus] + PAP [Golgi apparatus]. (No1), encoded by CHST5.
- keratan sulfate I biosynthesis, precursor 11 + UDP-galactose -> pmet_HMR_7346 in the Golgi apparatus. (arm), encoded by B4GALT1 or B4GALT2 or B4GALT5 or B4GALT3.
- 5.4616e-08 prot_P15291 [extracellular] + pmet_HMR_7346 [Golgi apparatus] -> keratan sulfate I biosynthesis, precursor 12 [Golgi apparatus] + UDP [Golgi apparatus]. (No1), encoded by B4GALT1.
- keratan sulfate I biosynthesis, precursor 12 + UDP-N-acetylglucosamine -> pmet_HMR_7347 in the Golgi apparatus. (arm), encoded by B3GNT2 or B4GAT1 or QTGAL or B3GNT8 or B3GNT3.
- 0.0015694 prot_Q9NY97 [extracellular] + pmet_HMR_7347 [Golgi apparatus] -> keratan sulfate I biosynthesis, precursor 13 [Golgi apparatus] + UDP [Golgi apparatus]. (No1), encoded by B3GNT2.
- keratan sulfate I biosynthesis, precursor 13 + PAPS -> pmet_HMR_7348 in the Golgi apparatus. (arm), encoded by CHST5 or CHST4 or CHST2 or CHST6.
- 0.00053419 prot_Q9GZS9 [extracellular] + pmet_HMR_7348 [Golgi apparatus] -> keratan sulfate I biosynthesis, precursor 14 [Golgi apparatus] + PAP [Golgi apparatus]. (No1), encoded by CHST5.
- keratan sulfate I biosynthesis, precursor 14 + UDP-galactose -> pmet_HMR_7349 in the Golgi apparatus. (arm), encoded by B4GALT1 or B4GALT2 or B4GALT5 or B4GALT3.
- 5.4616e-08 prot_P15291 [extracellular] + pmet_HMR_7349 [Golgi apparatus] -> keratan sulfate I biosynthesis, precursor 15 [Golgi apparatus] + UDP [Golgi apparatus]. (No1), encoded by B4GALT1.
- keratan sulfate I biosynthesis, precursor 15 + UDP-N-acetylglucosamine -> pmet_HMR_7350 in the Golgi apparatus. (arm), encoded by B3GNT2 or B4GAT1 or QTGAL or B3GNT8 or B3GNT3.
- 0.0015694 prot_Q9NY97 [extracellular] + pmet_HMR_7350 [Golgi apparatus] -> keratan sulfate I biosynthesis, precursor 16 [Golgi apparatus] + UDP [Golgi apparatus]. (No1), encoded by B3GNT2.
- keratan sulfate I biosynthesis, precursor 16 + PAPS -> pmet_HMR_7351 in the Golgi apparatus. (arm), encoded by CHST5 or CHST4 or CHST2 or CHST6.
- 0.00053419 prot_Q9GZS9 [extracellular] + pmet_HMR_7351 [Golgi apparatus] -> keratan sulfate I biosynthesis, precursor 17 [Golgi apparatus] + PAP [Golgi apparatus]. (No1), encoded by CHST5.
- keratan sulfate I biosynthesis, precursor 17 + UDP-galactose -> pmet_HMR_7352 in the Golgi apparatus. (arm), encoded by B4GALT1 or B4GALT2 or B4GALT5 or B4GALT3.
- 5.4616e-08 prot_P15291 [extracellular] + pmet_HMR_7352 [Golgi apparatus] -> keratan sulfate I biosynthesis, precursor 18 [Golgi apparatus] + UDP [Golgi apparatus]. (No1), encoded by B4GALT1.
- keratan sulfate I biosynthesis, precursor 18 + UDP-N-acetylglucosamine -> pmet_HMR_7353 in the Golgi apparatus. (arm), encoded by B3GNT2 or B4GAT1 or QTGAL or B3GNT8 or B3GNT3.
- 0.0015694 prot_Q9NY97 [extracellular] + pmet_HMR_7353 [Golgi apparatus] -> keratan sulfate I biosynthesis, precursor 19 [Golgi apparatus] + UDP [Golgi apparatus]. (No1), encoded by B3GNT2.
- keratan sulfate I biosynthesis, precursor 19 + PAPS -> pmet_HMR_7354 in the Golgi apparatus. (arm), encoded by CHST5 or CHST4 or CHST2 or CHST6.
- 0.00053419 prot_Q9GZS9 [extracellular] + pmet_HMR_7354 [Golgi apparatus] -> keratan sulfate I biosynthesis, precursor 20 [Golgi apparatus] + PAP [Golgi apparatus]. (No1), encoded by CHST5.
- keratan sulfate I biosynthesis, precursor 20 + UDP-galactose -> pmet_HMR_7355 in the Golgi apparatus. (arm), encoded by B4GALT1 or B4GALT2 or B4GALT5 or B4GALT3.
- 5.4616e-08 prot_P15291 [extracellular] + pmet_HMR_7355 [Golgi apparatus] -> keratan sulfate I biosynthesis, precursor 21 [Golgi apparatus] + UDP [Golgi apparatus]. (No1), encoded by B4GALT1.
- keratan sulfate I biosynthesis, precursor 21 + UDP-N-acetylglucosamine -> pmet_HMR_7356 in the Golgi apparatus. (arm), encoded by B3GNT2 or B4GAT1 or QTGAL or B3GNT8 or B3GNT3.
- 0.0015694 prot_Q9NY97 [extracellular] + pmet_HMR_7356 [Golgi apparatus] -> keratan sulfate I biosynthesis, precursor 22 [Golgi apparatus] + UDP [Golgi apparatus]. (No1), encoded by B3GNT2.
- keratan sulfate I biosynthesis, precursor 22 + PAPS -> pmet_HMR_7357 in the Golgi apparatus. (arm), encoded by CHST5 or CHST4 or CHST2 or CHST6.
- 0.00053419 prot_Q9GZS9 [extracellular] + pmet_HMR_7357 [Golgi apparatus] -> keratan sulfate I biosynthesis, precursor 23 [Golgi apparatus] + PAP [Golgi apparatus]. (No1), encoded by CHST5.
- keratan sulfate I biosynthesis, precursor 23 + UDP-galactose -> pmet_HMR_7358 in the Golgi apparatus. (arm), encoded by B4GALT1 or B4GALT2 or B4GALT5 or B4GALT3.
- 5.4616e-08 prot_P15291 [extracellular] + pmet_HMR_7358 [Golgi apparatus] -> keratan sulfate I biosynthesis, precursor 24 [Golgi apparatus] + UDP [Golgi apparatus]. (No1), encoded by B4GALT1.
- keratan sulfate I biosynthesis, precursor 24 + UDP-N-acetylglucosamine -> pmet_HMR_7359 in the Golgi apparatus. (arm), encoded by B3GNT2 or B4GAT1 or QTGAL or B3GNT8 or B3GNT3.
- 0.0015694 prot_Q9NY97 [extracellular] + pmet_HMR_7359 [Golgi apparatus] -> keratan sulfate I biosynthesis, precursor 25 [Golgi apparatus] + UDP [Golgi apparatus]. (No1), encoded by B3GNT2.
- keratan sulfate I biosynthesis, precursor 25 + PAPS -> pmet_HMR_7360 in the Golgi apparatus. (arm), encoded by CHST5 or CHST4 or CHST2 or CHST6.
- 0.00053419 prot_Q9GZS9 [extracellular] + pmet_HMR_7360 [Golgi apparatus] -> keratan sulfate I biosynthesis, precursor 26 [Golgi apparatus] + PAP [Golgi apparatus]. (No1), encoded by CHST5.
- keratan sulfate I biosynthesis, precursor 26 + UDP-galactose -> pmet_HMR_7361 in the Golgi apparatus. (arm), encoded by B4GALT1 or B4GALT2 or B4GALT5 or B4GALT3.
- 5.4616e-08 prot_P15291 [extracellular] + pmet_HMR_7361 [Golgi apparatus] -> keratan sulfate I biosynthesis, precursor 27 [Golgi apparatus] + UDP [Golgi apparatus]. (No1), encoded by B4GALT1.
- keratan sulfate I biosynthesis, precursor 27 + UDP-N-acetylglucosamine -> pmet_HMR_7362 in the Golgi apparatus. (arm), encoded by B3GNT2 or B4GAT1 or QTGAL or B3GNT8 or B3GNT3.
- 0.0015694 prot_Q9NY97 [extracellular] + pmet_HMR_7362 [Golgi apparatus] -> keratan sulfate I biosynthesis, precursor 28 [Golgi apparatus] + UDP [Golgi apparatus]. (No1), encoded by B3GNT2.
- keratan sulfate I biosynthesis, precursor 28 + PAPS -> pmet_HMR_7363 in the Golgi apparatus. (arm), encoded by CHST5 or CHST4 or CHST2 or CHST6.
- 0.00053419 prot_Q9GZS9 [extracellular] + pmet_HMR_7363 [Golgi apparatus] -> keratan sulfate I biosynthesis, precursor 29 [Golgi apparatus] + PAP [Golgi apparatus]. (No1), encoded by CHST5.
- keratan sulfate I biosynthesis, precursor 29 + UDP-galactose -> pmet_HMR_7364 in the Golgi apparatus. (arm), encoded by B4GALT1 or B4GALT2 or B4GALT5 or B4GALT3.
- 5.4616e-08 prot_P15291 [extracellular] + pmet_HMR_7364 [Golgi apparatus] -> keratan sulfate I biosynthesis, precursor 30 [Golgi apparatus] + UDP [Golgi apparatus]. (No1), encoded by B4GALT1.
- keratan sulfate I biosynthesis, precursor 30 + UDP-N-acetylglucosamine -> pmet_HMR_7365 in the Golgi apparatus. (arm), encoded by B3GNT2 or B4GAT1 or QTGAL or B3GNT8 or B3GNT3.
- 0.0015694 prot_Q9NY97 [extracellular] + pmet_HMR_7365 [Golgi apparatus] -> keratan sulfate I biosynthesis, precursor 31 [Golgi apparatus] + UDP [Golgi apparatus]. (No1), encoded by B3GNT2.
- keratan sulfate I biosynthesis, precursor 31 + PAPS -> pmet_HMR_7366 in the Golgi apparatus. (arm), encoded by CHST5 or CHST4 or CHST2 or CHST6.
- 0.00053419 prot_Q9GZS9 [extracellular] + pmet_HMR_7366 [Golgi apparatus] -> keratan sulfate I biosynthesis, precursor 32 [Golgi apparatus] + PAP [Golgi apparatus]. (No1), encoded by CHST5.
- keratan sulfate I biosynthesis, precursor 32 + UDP-galactose -> pmet_HMR_7367 in the Golgi apparatus. (arm), encoded by B4GALT1 or B4GALT2 or B4GALT5 or B4GALT3.
- 5.4616e-08 prot_P15291 [extracellular] + pmet_HMR_7367 [Golgi apparatus] -> keratan sulfate I biosynthesis, precursor 33 [Golgi apparatus] + UDP [Golgi apparatus]. (No1), encoded by B4GALT1.
- keratan sulfate I biosynthesis, precursor 33 + UDP-N-acetylglucosamine -> pmet_HMR_7368 in the Golgi apparatus. (arm), encoded by B3GNT2 or B4GAT1 or QTGAL or B3GNT8 or B3GNT3.
- 0.0015694 prot_Q9NY97 [extracellular] + pmet_HMR_7368 [Golgi apparatus] -> keratan sulfate I biosynthesis, precursor 34 [Golgi apparatus] + UDP [Golgi apparatus]. (No1), encoded by B3GNT2.
- keratan sulfate I biosynthesis, precursor 34 + PAPS -> pmet_HMR_7369 in the Golgi apparatus. (arm), encoded by CHST5 or CHST4 or CHST2 or CHST6.
- 0.00053419 prot_Q9GZS9 [extracellular] + pmet_HMR_7369 [Golgi apparatus] -> keratan sulfate I biosynthesis, precursor 35 [Golgi apparatus] + PAP [Golgi apparatus]. (No1), encoded by CHST5.
- keratan sulfate I biosynthesis, precursor 35 + UDP-galactose -> pmet_HMR_7370 in the Golgi apparatus. (arm), encoded by B4GALT1 or B4GALT2 or B4GALT5 or B4GALT3.
- 5.4616e-08 prot_P15291 [extracellular] + pmet_HMR_7370 [Golgi apparatus] -> keratan sulfate I biosynthesis, precursor 36 [Golgi apparatus] + UDP [Golgi apparatus]. (No1), encoded by B4GALT1.
- keratan sulfate I biosynthesis, precursor 36 + PAPS -> pmet_HMR_7371 in the Golgi apparatus. (arm), encoded by CHST3 or CHST7.
- 1.0769 prot_Q7LGC8 [extracellular] + pmet_HMR_7371 [Golgi apparatus] -> keratan sulfate I [Golgi apparatus] + PAP [Golgi apparatus]. (No1), encoded by CHST3.
- 1.0769 prot_Q9NS84 [extracellular] + pmet_HMR_7371 [Golgi apparatus] -> keratan sulfate I [Golgi apparatus] + PAP [Golgi apparatus]. (No2), encoded by CHST7.
- 5.4616e-08 prot_O60909 [extracellular] + pmet_HMR_7370 [Golgi apparatus] -> keratan sulfate I biosynthesis, precursor 36 [Golgi apparatus] + UDP [Golgi apparatus]. (No2), encoded by B4GALT2.
- 5.4616e-08 prot_O43286 [extracellular] + pmet_HMR_7370 [Golgi apparatus] -> keratan sulfate I biosynthesis, precursor 36 [Golgi apparatus] + UDP [Golgi apparatus]. (No3), encoded by B4GALT5.
- 5.4616e-08 prot_O60512 [extracellular] + pmet_HMR_7370 [Golgi apparatus] -> keratan sulfate I biosynthesis, precursor 36 [Golgi apparatus] + UDP [Golgi apparatus]. (No4), encoded by B4GALT3.
- 0.00053419 prot_Q8NCG5 [extracellular] + pmet_HMR_7369 [Golgi apparatus] -> keratan sulfate I biosynthesis, precursor 35 [Golgi apparatus] + PAP [Golgi apparatus]. (No2), encoded by CHST4.
- 0.00053419 prot_Q9Y4C5 [extracellular] + pmet_HMR_7369 [Golgi apparatus] -> keratan sulfate I biosynthesis, precursor 35 [Golgi apparatus] + PAP [Golgi apparatus]. (No3), encoded by CHST2.
- 0.00053419 prot_Q9GZX3 [extracellular] + pmet_HMR_7369 [Golgi apparatus] -> keratan sulfate I biosynthesis, precursor 35 [Golgi apparatus] + PAP [Golgi apparatus]. (No4), encoded by CHST6.
- 0.00029869 prot_O43505 [extracellular] + pmet_HMR_7368 [Golgi apparatus] -> keratan sulfate I biosynthesis, precursor 34 [Golgi apparatus] + UDP [Golgi apparatus]. (No2), encoded by B4GAT1.
- 0.00029869 prot_Q67FW5 [extracellular] + pmet_HMR_7368 [Golgi apparatus] -> keratan sulfate I biosynthesis, precursor 34 [Golgi apparatus] + UDP [Golgi apparatus]. (No3), encoded by QTGAL.
- 0.00029869 prot_Q7Z7M8 [extracellular] + pmet_HMR_7368 [Golgi apparatus] -> keratan sulfate I biosynthesis, precursor 34 [Golgi apparatus] + UDP [Golgi apparatus]. (No4), encoded by B3GNT8.
- 0.0015694 prot_Q9Y2A9 [extracellular] + pmet_HMR_7368 [Golgi apparatus] -> keratan sulfate I biosynthesis, precursor 34 [Golgi apparatus] + UDP [Golgi apparatus]. (No5), encoded by B3GNT3.
- 5.4616e-08 prot_O60909 [extracellular] + pmet_HMR_7367 [Golgi apparatus] -> keratan sulfate I biosynthesis, precursor 33 [Golgi apparatus] + UDP [Golgi apparatus]. (No2), encoded by B4GALT2.
- 5.4616e-08 prot_O43286 [extracellular] + pmet_HMR_7367 [Golgi apparatus] -> keratan sulfate I biosynthesis, precursor 33 [Golgi apparatus] + UDP [Golgi apparatus]. (No3), encoded by B4GALT5.
- 5.4616e-08 prot_O60512 [extracellular] + pmet_HMR_7367 [Golgi apparatus] -> keratan sulfate I biosynthesis, precursor 33 [Golgi apparatus] + UDP [Golgi apparatus]. (No4), encoded by B4GALT3.
- 0.00053419 prot_Q8NCG5 [extracellular] + pmet_HMR_7366 [Golgi apparatus] -> keratan sulfate I biosynthesis, precursor 32 [Golgi apparatus] + PAP [Golgi apparatus]. (No2), encoded by CHST4.
- 0.00053419 prot_Q9Y4C5 [extracellular] + pmet_HMR_7366 [Golgi apparatus] -> keratan sulfate I biosynthesis, precursor 32 [Golgi apparatus] + PAP [Golgi apparatus]. (No3), encoded by CHST2.
- 0.00053419 prot_Q9GZX3 [extracellular] + pmet_HMR_7366 [Golgi apparatus] -> keratan sulfate I biosynthesis, precursor 32 [Golgi apparatus] + PAP [Golgi apparatus]. (No4), encoded by CHST6.
- 0.00029869 prot_O43505 [extracellular] + pmet_HMR_7365 [Golgi apparatus] -> keratan sulfate I biosynthesis, precursor 31 [Golgi apparatus] + UDP [Golgi apparatus]. (No2), encoded by B4GAT1.
- 0.00029869 prot_Q67FW5 [extracellular] + pmet_HMR_7365 [Golgi apparatus] -> keratan sulfate I biosynthesis, precursor 31 [Golgi apparatus] + UDP [Golgi apparatus]. (No3), encoded by QTGAL.
- 0.00029869 prot_Q7Z7M8 [extracellular] + pmet_HMR_7365 [Golgi apparatus] -> keratan sulfate I biosynthesis, precursor 31 [Golgi apparatus] + UDP [Golgi apparatus]. (No4), encoded by B3GNT8.
- 0.0015694 prot_Q9Y2A9 [extracellular] + pmet_HMR_7365 [Golgi apparatus] -> keratan sulfate I biosynthesis, precursor 31 [Golgi apparatus] + UDP [Golgi apparatus]. (No5), encoded by B3GNT3.
- 5.4616e-08 prot_O60909 [extracellular] + pmet_HMR_7364 [Golgi apparatus] -> keratan sulfate I biosynthesis, precursor 30 [Golgi apparatus] + UDP [Golgi apparatus]. (No2), encoded by B4GALT2.
- 5.4616e-08 prot_O43286 [extracellular] + pmet_HMR_7364 [Golgi apparatus] -> keratan sulfate I biosynthesis, precursor 30 [Golgi apparatus] + UDP [Golgi apparatus]. (No3), encoded by B4GALT5.
- 5.4616e-08 prot_O60512 [extracellular] + pmet_HMR_7364 [Golgi apparatus] -> keratan sulfate I biosynthesis, precursor 30 [Golgi apparatus] + UDP [Golgi apparatus]. (No4), encoded by B4GALT3.
- 0.00053419 prot_Q8NCG5 [extracellular] + pmet_HMR_7363 [Golgi apparatus] -> keratan sulfate I biosynthesis, precursor 29 [Golgi apparatus] + PAP [Golgi apparatus]. (No2), encoded by CHST4.
- 0.00053419 prot_Q9Y4C5 [extracellular] + pmet_HMR_7363 [Golgi apparatus] -> keratan sulfate I biosynthesis, precursor 29 [Golgi apparatus] + PAP [Golgi apparatus]. (No3), encoded by CHST2.
- 0.00053419 prot_Q9GZX3 [extracellular] + pmet_HMR_7363 [Golgi apparatus] -> keratan sulfate I biosynthesis, precursor 29 [Golgi apparatus] + PAP [Golgi apparatus]. (No4), encoded by CHST6.
- 0.00029869 prot_O43505 [extracellular] + pmet_HMR_7362 [Golgi apparatus] -> keratan sulfate I biosynthesis, precursor 28 [Golgi apparatus] + UDP [Golgi apparatus]. (No2), encoded by B4GAT1.
- 0.00029869 prot_Q67FW5 [extracellular] + pmet_HMR_7362 [Golgi apparatus] -> keratan sulfate I biosynthesis, precursor 28 [Golgi apparatus] + UDP [Golgi apparatus]. (No3), encoded by QTGAL.
- 0.00029869 prot_Q7Z7M8 [extracellular] + pmet_HMR_7362 [Golgi apparatus] -> keratan sulfate I biosynthesis, precursor 28 [Golgi apparatus] + UDP [Golgi apparatus]. (No4), encoded by B3GNT8.
- 0.0015694 prot_Q9Y2A9 [extracellular] + pmet_HMR_7362 [Golgi apparatus] -> keratan sulfate I biosynthesis, precursor 28 [Golgi apparatus] + UDP [Golgi apparatus]. (No5), encoded by B3GNT3.
- 5.4616e-08 prot_O60909 [extracellular] + pmet_HMR_7361 [Golgi apparatus] -> keratan sulfate I biosynthesis, precursor 27 [Golgi apparatus] + UDP [Golgi apparatus]. (No2), encoded by B4GALT2.
- 5.4616e-08 prot_O43286 [extracellular] + pmet_HMR_7361 [Golgi apparatus] -> keratan sulfate I biosynthesis, precursor 27 [Golgi apparatus] + UDP [Golgi apparatus]. (No3), encoded by B4GALT5.
- 5.4616e-08 prot_O60512 [extracellular] + pmet_HMR_7361 [Golgi apparatus] -> keratan sulfate I biosynthesis, precursor 27 [Golgi apparatus] + UDP [Golgi apparatus]. (No4), encoded by B4GALT3.
- 0.00053419 prot_Q8NCG5 [extracellular] + pmet_HMR_7360 [Golgi apparatus] -> keratan sulfate I biosynthesis, precursor 26 [Golgi apparatus] + PAP [Golgi apparatus]. (No2), encoded by CHST4.
- 0.00053419 prot_Q9Y4C5 [extracellular] + pmet_HMR_7360 [Golgi apparatus] -> keratan sulfate I biosynthesis, precursor 26 [Golgi apparatus] + PAP [Golgi apparatus]. (No3), encoded by CHST2.
- 0.00053419 prot_Q9GZX3 [extracellular] + pmet_HMR_7360 [Golgi apparatus] -> keratan sulfate I biosynthesis, precursor 26 [Golgi apparatus] + PAP [Golgi apparatus]. (No4), encoded by CHST6.
- 0.00029869 prot_O43505 [extracellular] + pmet_HMR_7359 [Golgi apparatus] -> keratan sulfate I biosynthesis, precursor 25 [Golgi apparatus] + UDP [Golgi apparatus]. (No2), encoded by B4GAT1.
- 0.00029869 prot_Q67FW5 [extracellular] + pmet_HMR_7359 [Golgi apparatus] -> keratan sulfate I biosynthesis, precursor 25 [Golgi apparatus] + UDP [Golgi apparatus]. (No3), encoded by QTGAL.
- 0.00029869 prot_Q7Z7M8 [extracellular] + pmet_HMR_7359 [Golgi apparatus] -> keratan sulfate I biosynthesis, precursor 25 [Golgi apparatus] + UDP [Golgi apparatus]. (No4), encoded by B3GNT8.
- 0.0015694 prot_Q9Y2A9 [extracellular] + pmet_HMR_7359 [Golgi apparatus] -> keratan sulfate I biosynthesis, precursor 25 [Golgi apparatus] + UDP [Golgi apparatus]. (No5), encoded by B3GNT3.
- 5.4616e-08 prot_O60909 [extracellular] + pmet_HMR_7358 [Golgi apparatus] -> keratan sulfate I biosynthesis, precursor 24 [Golgi apparatus] + UDP [Golgi apparatus]. (No2), encoded by B4GALT2.
- 5.4616e-08 prot_O43286 [extracellular] + pmet_HMR_7358 [Golgi apparatus] -> keratan sulfate I biosynthesis, precursor 24 [Golgi apparatus] + UDP [Golgi apparatus]. (No3), encoded by B4GALT5.
- 5.4616e-08 prot_O60512 [extracellular] + pmet_HMR_7358 [Golgi apparatus] -> keratan sulfate I biosynthesis, precursor 24 [Golgi apparatus] + UDP [Golgi apparatus]. (No4), encoded by B4GALT3.
- 0.00053419 prot_Q8NCG5 [extracellular] + pmet_HMR_7357 [Golgi apparatus] -> keratan sulfate I biosynthesis, precursor 23 [Golgi apparatus] + PAP [Golgi apparatus]. (No2), encoded by CHST4.
- 0.00053419 prot_Q9Y4C5 [extracellular] + pmet_HMR_7357 [Golgi apparatus] -> keratan sulfate I biosynthesis, precursor 23 [Golgi apparatus] + PAP [Golgi apparatus]. (No3), encoded by CHST2.
- 0.00053419 prot_Q9GZX3 [extracellular] + pmet_HMR_7357 [Golgi apparatus] -> keratan sulfate I biosynthesis, precursor 23 [Golgi apparatus] + PAP [Golgi apparatus]. (No4), encoded by CHST6.
- 0.00029869 prot_O43505 [extracellular] + pmet_HMR_7356 [Golgi apparatus] -> keratan sulfate I biosynthesis, precursor 22 [Golgi apparatus] + UDP [Golgi apparatus]. (No2), encoded by B4GAT1.
- 0.00029869 prot_Q67FW5 [extracellular] + pmet_HMR_7356 [Golgi apparatus] -> keratan sulfate I biosynthesis, precursor 22 [Golgi apparatus] + UDP [Golgi apparatus]. (No3), encoded by QTGAL.
- 0.00029869 prot_Q7Z7M8 [extracellular] + pmet_HMR_7356 [Golgi apparatus] -> keratan sulfate I biosynthesis, precursor 22 [Golgi apparatus] + UDP [Golgi apparatus]. (No4), encoded by B3GNT8.
- 0.0015694 prot_Q9Y2A9 [extracellular] + pmet_HMR_7356 [Golgi apparatus] -> keratan sulfate I biosynthesis, precursor 22 [Golgi apparatus] + UDP [Golgi apparatus]. (No5), encoded by B3GNT3.
- 5.4616e-08 prot_O60909 [extracellular] + pmet_HMR_7355 [Golgi apparatus] -> keratan sulfate I biosynthesis, precursor 21 [Golgi apparatus] + UDP [Golgi apparatus]. (No2), encoded by B4GALT2.
- 5.4616e-08 prot_O43286 [extracellular] + pmet_HMR_7355 [Golgi apparatus] -> keratan sulfate I biosynthesis, precursor 21 [Golgi apparatus] + UDP [Golgi apparatus]. (No3), encoded by B4GALT5.
- 5.4616e-08 prot_O60512 [extracellular] + pmet_HMR_7355 [Golgi apparatus] -> keratan sulfate I biosynthesis, precursor 21 [Golgi apparatus] + UDP [Golgi apparatus]. (No4), encoded by B4GALT3.
- 0.00053419 prot_Q8NCG5 [extracellular] + pmet_HMR_7354 [Golgi apparatus] -> keratan sulfate I biosynthesis, precursor 20 [Golgi apparatus] + PAP [Golgi apparatus]. (No2), encoded by CHST4.
- 0.00053419 prot_Q9Y4C5 [extracellular] + pmet_HMR_7354 [Golgi apparatus] -> keratan sulfate I biosynthesis, precursor 20 [Golgi apparatus] + PAP [Golgi apparatus]. (No3), encoded by CHST2.
- 0.00053419 prot_Q9GZX3 [extracellular] + pmet_HMR_7354 [Golgi apparatus] -> keratan sulfate I biosynthesis, precursor 20 [Golgi apparatus] + PAP [Golgi apparatus]. (No4), encoded by CHST6.
- 0.00029869 prot_O43505 [extracellular] + pmet_HMR_7353 [Golgi apparatus] -> keratan sulfate I biosynthesis, precursor 19 [Golgi apparatus] + UDP [Golgi apparatus]. (No2), encoded by B4GAT1.
- 0.00029869 prot_Q67FW5 [extracellular] + pmet_HMR_7353 [Golgi apparatus] -> keratan sulfate I biosynthesis, precursor 19 [Golgi apparatus] + UDP [Golgi apparatus]. (No3), encoded by QTGAL.
- 0.00029869 prot_Q7Z7M8 [extracellular] + pmet_HMR_7353 [Golgi apparatus] -> keratan sulfate I biosynthesis, precursor 19 [Golgi apparatus] + UDP [Golgi apparatus]. (No4), encoded by B3GNT8.
- 0.0015694 prot_Q9Y2A9 [extracellular] + pmet_HMR_7353 [Golgi apparatus] -> keratan sulfate I biosynthesis, precursor 19 [Golgi apparatus] + UDP [Golgi apparatus]. (No5), encoded by B3GNT3.
- 5.4616e-08 prot_O60909 [extracellular] + pmet_HMR_7352 [Golgi apparatus] -> keratan sulfate I biosynthesis, precursor 18 [Golgi apparatus] + UDP [Golgi apparatus]. (No2), encoded by B4GALT2.
- 5.4616e-08 prot_O43286 [extracellular] + pmet_HMR_7352 [Golgi apparatus] -> keratan sulfate I biosynthesis, precursor 18 [Golgi apparatus] + UDP [Golgi apparatus]. (No3), encoded by B4GALT5.
- 5.4616e-08 prot_O60512 [extracellular] + pmet_HMR_7352 [Golgi apparatus] -> keratan sulfate I biosynthesis, precursor 18 [Golgi apparatus] + UDP [Golgi apparatus]. (No4), encoded by B4GALT3.
- 0.00053419 prot_Q8NCG5 [extracellular] + pmet_HMR_7351 [Golgi apparatus] -> keratan sulfate I biosynthesis, precursor 17 [Golgi apparatus] + PAP [Golgi apparatus]. (No2), encoded by CHST4.
- 0.00053419 prot_Q9Y4C5 [extracellular] + pmet_HMR_7351 [Golgi apparatus] -> keratan sulfate I biosynthesis, precursor 17 [Golgi apparatus] + PAP [Golgi apparatus]. (No3), encoded by CHST2.
- 0.00053419 prot_Q9GZX3 [extracellular] + pmet_HMR_7351 [Golgi apparatus] -> keratan sulfate I biosynthesis, precursor 17 [Golgi apparatus] + PAP [Golgi apparatus]. (No4), encoded by CHST6.
- 0.00029869 prot_O43505 [extracellular] + pmet_HMR_7350 [Golgi apparatus] -> keratan sulfate I biosynthesis, precursor 16 [Golgi apparatus] + UDP [Golgi apparatus]. (No2), encoded by B4GAT1.
- 0.00029869 prot_Q67FW5 [extracellular] + pmet_HMR_7350 [Golgi apparatus] -> keratan sulfate I biosynthesis, precursor 16 [Golgi apparatus] + UDP [Golgi apparatus]. (No3), encoded by QTGAL.
- 0.00029869 prot_Q7Z7M8 [extracellular] + pmet_HMR_7350 [Golgi apparatus] -> keratan sulfate I biosynthesis, precursor 16 [Golgi apparatus] + UDP [Golgi apparatus]. (No4), encoded by B3GNT8.
- 0.0015694 prot_Q9Y2A9 [extracellular] + pmet_HMR_7350 [Golgi apparatus] -> keratan sulfate I biosynthesis, precursor 16 [Golgi apparatus] + UDP [Golgi apparatus]. (No5), encoded by B3GNT3.
- 5.4616e-08 prot_O60909 [extracellular] + pmet_HMR_7349 [Golgi apparatus] -> keratan sulfate I biosynthesis, precursor 15 [Golgi apparatus] + UDP [Golgi apparatus]. (No2), encoded by B4GALT2.
- 5.4616e-08 prot_O43286 [extracellular] + pmet_HMR_7349 [Golgi apparatus] -> keratan sulfate I biosynthesis, precursor 15 [Golgi apparatus] + UDP [Golgi apparatus]. (No3), encoded by B4GALT5.
- 5.4616e-08 prot_O60512 [extracellular] + pmet_HMR_7349 [Golgi apparatus] -> keratan sulfate I biosynthesis, precursor 15 [Golgi apparatus] + UDP [Golgi apparatus]. (No4), encoded by B4GALT3.
- 0.00053419 prot_Q8NCG5 [extracellular] + pmet_HMR_7348 [Golgi apparatus] -> keratan sulfate I biosynthesis, precursor 14 [Golgi apparatus] + PAP [Golgi apparatus]. (No2), encoded by CHST4.
- 0.00053419 prot_Q9Y4C5 [extracellular] + pmet_HMR_7348 [Golgi apparatus] -> keratan sulfate I biosynthesis, precursor 14 [Golgi apparatus] + PAP [Golgi apparatus]. (No3), encoded by CHST2.
- 0.00053419 prot_Q9GZX3 [extracellular] + pmet_HMR_7348 [Golgi apparatus] -> keratan sulfate I biosynthesis, precursor 14 [Golgi apparatus] + PAP [Golgi apparatus]. (No4), encoded by CHST6.
- 0.00029869 prot_O43505 [extracellular] + pmet_HMR_7347 [Golgi apparatus] -> keratan sulfate I biosynthesis, precursor 13 [Golgi apparatus] + UDP [Golgi apparatus]. (No2), encoded by B4GAT1.
- 0.00029869 prot_Q67FW5 [extracellular] + pmet_HMR_7347 [Golgi apparatus] -> keratan sulfate I biosynthesis, precursor 13 [Golgi apparatus] + UDP [Golgi apparatus]. (No3), encoded by QTGAL.
- 0.00029869 prot_Q7Z7M8 [extracellular] + pmet_HMR_7347 [Golgi apparatus] -> keratan sulfate I biosynthesis, precursor 13 [Golgi apparatus] + UDP [Golgi apparatus]. (No4), encoded by B3GNT8.
- 0.0015694 prot_Q9Y2A9 [extracellular] + pmet_HMR_7347 [Golgi apparatus] -> keratan sulfate I biosynthesis, precursor 13 [Golgi apparatus] + UDP [Golgi apparatus]. (No5), encoded by B3GNT3.